2702.108 (emmamglass/bacterialvaginosis_interactions): Alanine, aspartate and glutamate metabolism
Organism: Gardnerella vaginalis
12 reactions and 17 genes.
The model file names no subsystems; reactions are grouped by the subsystem or pathway that their identifiers have in BiGG, VMH, KEGG or MetaCyc, so a group may be only a fragment of its pathway.
Gene identifiers with a prefix, such as gva:HMPREF0424_1220, appear to be sequence matches in KEGG and can belong to other species.

1. 2-oxoglutarate-glutamate aminotransferase (rxn30355_c), EC 2.6.1.1
   2-Oxoglutarate + L-Aspartate <=> Oxaloacetate + L-Glutamate  (cytosol)
   Genes: gva:HMPREF0424_1220

2. Glutamate-Ammonia Ligase (rxn19836_c), EC 6.3.1.2
   ATP + NH3 + L-Glutamate => ADP + Phosphate + L-Glutamine + H+  (cytosol)
   Genes: gva:HMPREF0424_1140 or gva:HMPREF0424_1112

3. GLUN (rxn30680_c), EC 3.5.1.2, 3.5.1.38, 6.3.5.4
   H2O + L-Glutamine => NH3 + L-Glutamate  (cytosol)
   Genes: haxi:HAALTHF_04080n or gva:HMPREF0424_0918 or gva:HMPREF0424_0917

4. GOGAT (rxn27889_c), EC 1.4.1.13
   NADP + 2 L-Glutamate <=> NADPH + 2-Oxoglutarate + L-Glutamine + H+  (cytosol)
   Genes: dms:E8L03_11935 or mcg:GL4_3123

5. Glutamate Dehydrogenase 2 (rxn27887_c), EC 1.4.1.3, 1.4.1.4
   H2O + NADP + L-Glutamate <=> NADPH + NH3 + 2-Oxoglutarate + H+  (cytosol)
   Genes: dms:E8L03_11935 or mcg:GL4_3123

6. ALT (rxn38029_c), EC 2.6.1.2
   2-Oxoglutarate + L-Alanine <=> Pyruvate + L-Glutamate  (cytosol)
   Genes: gva:HMPREF0424_0819 or gva:HMPREF0424_1311

7. Glucosamine--Fructose-6-Phosphate Aminotransferase (Isomerizing) (rxn32371_c), EC 2.6.1.16
   L-Glutamine + D-fructose-6-phosphate <=> L-Glutamate + D-Glucosamine phosphate  (cytosol)
   Genes: gva:HMPREF0424_1065

8. AS (rxn38046_c), EC 6.3.5.4
   H2O + ATP + L-Aspartate + L-Glutamine => PPi + AMP + L-Glutamate + 2 H+ + L-Asparagine  (cytosol)
   Genes: gva:HMPREF0424_0474

9. ASNN (rxn30618_c), EC 3.5.1.1, 3.5.1.38
   L-Asparagine + H2O => NH3 + L-Aspartate  (cytosol)
   Genes: frc:KX01_641

10. ARGSS (rxn27717_c), EC 6.3.4.5
   Citrulline + ATP + L-Aspartate => PPi + AMP + 2 H+ + L-Argininosuccinate  (cytosol)
   Genes: gva:HMPREF0424_0674

11. 2-(Nomega-L-arginino)succinate arginine-lyase (fumarate-forming) (rxn27716_c), EC 4.3.2.1
   L-Argininosuccinate <=> L-Arginine + Fumarate  (cytosol)
   Genes: cbol:CGC65_22565 or gva:HMPREF0424_0675

12. Aspartate Racemase (rxn00348_c), EC 5.1.1.13
   L-Aspartate <=> D-Aspartate  (cytosol)
   Genes: gva:HMPREF0424_0465

Genes: gva:HMPREF0424_1220, haxi:HAALTHF_04080n, gva:HMPREF0424_0918, gva:HMPREF0424_0917, gva:HMPREF0424_1140, gva:HMPREF0424_1112, dms:E8L03_11935, mcg:GL4_3123, gva:HMPREF0424_0819, gva:HMPREF0424_1311, frc:KX01_641, cbol:CGC65_22565, gva:HMPREF0424_0675, gva:HMPREF0424_0674, gva:HMPREF0424_1065, gva:HMPREF0424_0465, gva:HMPREF0424_0474